Chloroalkane and chloroalkene degradation in Dialister succinatiphilus YIT 11850
Subsystem of 742743.3 (emmamglass/ProbioticsAndWomensHealth), a genome-scale metabolic model of Dialister succinatiphilus YIT 11850. It holds 5 reactions and 8 genes.
The model file names no subsystems; reactions are grouped by the subsystem or pathway that their identifiers have in BiGG, VMH, KEGG or MetaCyc, so a group may be only a fragment of its pathway.
Gene identifiers with a prefix, such as sgp:SpiGrapes_1472, appear to be sequence matches in KEGG and can belong to other species.

- cis-3-Chloro-2-propene-1-ol + NAD <=> cis-3-Chloroallyl aldehyde + NADH + H+ in the cytosol. cis-3-Chloro-2-propene-1-ol:NAD+ oxidoreductase (EC 1.1.1.1), encoded by sgp:SpiGrapes_1472.
- H2O + cis-3-Chloroallyl aldehyde => cis-3-Chloroacrylic acid + 3 H+ in the cytosol. rxn06890 (EC 1.2.1.3), encoded by dho:Dia5BBH33_02840 or dho:Dia5BBH33_15200.
- Formaldehyde + H2O + NAD <=> NADH + Formate + 2 H+ in the cytosol. Formaldehyde dehydrogenase (EC 1.2.1.46), encoded by malk:MalAC0309_0109.
- 2-Chloroethanal + H2O + NAD <=> Chloroacetic acid + NADH + 2 H+ in the cytosol. Chloroacetaldehyde:NAD+ oxidoreductase (EC 1.2.1.-, 1.2.1.3), encoded by dho:Dia5BBH33_02840 or dho:Dia5BBH33_15200.
- Ethyne + H2O + ATP + H+ + Reducedferredoxin <=> Ethylene + ADP + Phosphate + Oxidizedferredoxin in the cytosol. Reduced Ferredoxin:Acetylene Oxidoreductase (Atp-Hydrolysing) (EC 1.18.6.1), encoded by pfac:PFJ30894_01789 or gbm:Gbem_1731 or pfac:PFJ30894_01790 or cce:Ccel_1614.

Genes: sgp:SpiGrapes_1472, malk:MalAC0309_0109, dho:Dia5BBH33_02840, dho:Dia5BBH33_15200, pfac:PFJ30894_01789, gbm:Gbem_1731, pfac:PFJ30894_01790, cce:Ccel_1614